A KEGG organism pathway
Organism: Bacillus cereus B4264 (Prokaryotes > Bacteria > Bacilli > Bacillus)
The steps and any description are KEGG's general ones. This genome's genes are matched to them by orthology.

## Reaction sequence 1
(1) L-Valine <=> 3-Methyl-2-oxobutanoic acid. L-Valine + 2-Oxoglutarate <=> 3-Methyl-2-oxobutanoic acid + L-Glutamate (R01214, EC 2.6.1.42). Catalysed by branched-chain amino acid aminotransferase: ilvE2 (BCB4264_A1850), ilvE1 (BCB4264_A1449).
(2) 3-Methyl-2-oxobutanoic acid => 2-Dehydropantoate. 5,10-Methylenetetrahydrofolate + 3-Methyl-2-oxobutanoic acid + H2O <=> Tetrahydrofolate + 2-Dehydropantoate (R01226, EC 2.1.2.11). Catalysed by 3-methyl-2-oxobutanoate hydroxymethyltransferase: panB (BCB4264_A1595).
(3) 2-Dehydropantoate <=> (R)-Pantoate. (R)-Pantoate + NADP+ <=> 2-Dehydropantoate + NADPH + H+ (R02472, EC 1.1.1.169). Catalysed by 2-dehydropantoate 2-reductase: panE1 (BCB4264_A1877), panE2 (BCB4264_A4021).
(4) New starting compound: L-Aspartate => beta-Alanine. L-Aspartate <=> beta-Alanine + CO2 (R00489, EC 4.1.1.11). Catalysed by aspartate 1-decarboxylase: panD (BCB4264_A1597).
(5) (R)-Pantoate + beta-Alanine => Pantothenate. ATP + (R)-Pantoate + beta-Alanine <=> AMP + Diphosphate + Pantothenate (R02473, EC 6.3.2.1). Catalysed by pantoate--beta-alanine ligase: panC (BCB4264_A1596).

## Reaction sequence 2
(1) Pantothenate => D-4'-Phosphopantothenate. ATP + Pantothenate <=> ADP + D-4'-Phosphopantothenate (R03018, EC 2.7.1.33). Catalysed by type III pantothenate kinase: coaX (BCB4264_A0073); type II pantothenate kinase: coaA (BCB4264_A2918).
(2) D-4'-Phosphopantothenate => (R)-4'-Phosphopantothenoyl-L-cysteine. CTP + D-4'-Phosphopantothenate + L-Cysteine <=> CMP + Diphosphate + (R)-4'-Phosphopantothenoyl-L-cysteine (R04231, EC 6.3.2.5). Catalysed by phosphopantothenoylcysteine decarboxylase / phosphopantothenate---cysteine ligase: coaBC (BCB4264_A3968).
(3) (R)-4'-Phosphopantothenoyl-L-cysteine => Pantetheine 4'-phosphate. (R)-4'-Phosphopantothenoyl-L-cysteine <=> Pantetheine 4'-phosphate + CO2 (R03269, EC 4.1.1.36). Catalysed by phosphopantothenoylcysteine decarboxylase / phosphopantothenate---cysteine ligase: coaBC.
(4) Pantetheine 4'-phosphate <=> Dephospho-CoA. ATP + Pantetheine 4'-phosphate <=> Diphosphate + Dephospho-CoA (R03035, EC 2.7.7.3). Catalysed by pantetheine-phosphate adenylyltransferase: coaD (BCB4264_A4030).
(5) Dephospho-CoA => CoA. ATP + Dephospho-CoA <=> ADP + CoA (R00130, EC 2.7.1.24). Catalysed by dephospho-CoA kinase: BCB4264_A4694.

## Further reactions
- 3-Aminopropanal => beta-Alanine. 3-Aminopropanal + NAD+ + H2O <=> beta-Alanine + NADH + H+ (R00904, EC 1.2.1.3). Catalysed by aldehyde dehydrogenase (NAD+): dhaS (BCB4264_A3662), BCB4264_A1336, BCB4264_A2843.
- CoA + Apo-[acyl-carrier protein] => Acyl-carrier protein + Adenosine 3',5'-bisphosphate. CoA + Apo-[acyl-carrier protein] <=> Adenosine 3',5'-bisphosphate + Acyl-carrier protein (R01625, EC 2.7.8.7, 2.7.8.-). Catalysed by holo-[acyl-carrier protein] synthase: acpS (BCB4264_A0265); 4'-phosphopantetheinyl transferase: BCB4264_A2340, BCB4264_A2464.
- Pyruvate => (S)-2-Acetolactate. (S)-2-Acetolactate + CO2 <=> 2 Pyruvate (R00226, EC 2.2.1.6). Catalysed by acetolactate synthase I/II/III large subunit: ilvB2 (BCB4264_A1851), alsS (BCB4264_A0920), ilvB (BCB4264_A1450); acetolactate synthase I/III small subunit: BCB4264_A1852, ilvN (BCB4264_A1451).
- (S)-2-Acetolactate => (R)-2,3-Dihydroxy-3-methylbutanoate. (R)-2,3-Dihydroxy-3-methylbutanoate + NADP+ <=> (S)-2-Acetolactate + NADPH + H+ (R04439, EC 1.1.1.86). Catalysed by ketol-acid reductoisomerase: ilvC2 (BCB4264_A1853), ilvC1 (BCB4264_A1452).
- (R)-2,3-Dihydroxy-3-methylbutanoate => 3-Methyl-2-oxobutanoic acid. (R)-2,3-Dihydroxy-3-methylbutanoate <=> 3-Methyl-2-oxobutanoic acid + H2O (R04441, EC 4.2.1.9). Catalysed by dihydroxy-acid dehydratase: ilvD (BCB4264_A1854).
- Pantetheine => Pantetheine 4'-phosphate. ATP + Pantetheine <=> ADP + Pantetheine 4'-phosphate (R02971, EC 2.7.1.33). Catalysed by type III pantothenate kinase: coaX; type II pantothenate kinase: coaA.
- N-((R)-Pantothenoyl)-L-cysteine => (R)-4'-Phosphopantothenoyl-L-cysteine. ATP + N-((R)-Pantothenoyl)-L-cysteine <=> ADP + (R)-4'-Phosphopantothenoyl-L-cysteine (R04391, EC 2.7.1.33). Catalysed by type III pantothenate kinase: coaX; type II pantothenate kinase: coaA.

Name of this pathway: Pantothenate and CoA biosynthesis - Bacillus cereus B4264
KEGG pathway bcb00770
Class: Metabolism > Metabolism of cofactors and vitamins

## Modules complete in this genome
- Valine/isoleucine biosynthesis, pyruvate => valine / 2-oxobutanoate => isoleucine (M00019)
- Pantothenate biosynthesis, valine/L-aspartate => pantothenate (M00119)
- Coenzyme A biosynthesis, pantothenate => CoA (M00120)
